1316254.3 (emmamglass/Bacterial_Pathogens_GENRE_Database): Ascorbate and aldarate metabolism
Organism: Veillonella parvula HSIVP1
3 reactions and 5 genes.
The model file names no subsystems; reactions are grouped by the subsystem or pathway that their identifiers have in BiGG, VMH, KEGG or MetaCyc, so a group may be only a fragment of its pathway.
The model names genes by KEGG entries, such as vpr:Vpar_1348. These are probably homologs, not this organism's own genes.

reaction | equation | compartment | EC | gene rule | PMID
rxn07486_c: rxn07486 | L-Ascorbate + Protein N-pros-phosphohistidine <-> L-Ascorbate 6-phosphate + Protein histidine | cytosol | 2.7.1.69 | vpr:Vpar_1348 or vpr:Vpar_1346 or vpr:Vpar_1347 | -
rxn07492_c: L-ascorbate 6-phosphate lactonase | H2O + L-Ascorbate 6-phosphate <-> 3-keto-L-gulonate-6-phosphate | cytosol | 3.1.1.- | aar:Acear_0951 | -
rxn02122_c: D-Glucuronolactone:NAD+ oxidoreductase | Glucurone + 2 H2O + NAD <-> D-Glucarate + NADH + 3 H+ | cytosol | 1.2.1.3 | vpr:Vpar_1382 | -

Genes: vpr:Vpar_1348, vpr:Vpar_1346, vpr:Vpar_1347, vpr:Vpar_1382, aar:Acear_0951